DNA replication - Methylobacterium sp. NI91
KEGG pathway meni03030
Organism: Methylobacterium sp. NI91 (Prokaryotes > Bacteria > Alphaproteobacteria > Methylobacterium)
Genes are placed on KEGG's reference pathway by orthology. The organism may not use every step.
Class: Genetic Information Processing > Replication and repair

Genes
  GU700_01715: DNA polymerase III [K02342; EC 2.7.7.7]
  dnaQ (GU700_06785): (GenBank) DNA polymerase III subunit epsilon [K02342; EC 2.7.7.7]
  dnaE (GU700_04705): (GenBank) DNA polymerase III subunit alpha [K02337; EC 2.7.7.7]
  GU700_08440: DNA polymerase III subunit gamma/tau [K02343; EC 2.7.7.7]
  GU700_20685: DNA polymerase III subunit delta' [K02341; EC 2.7.7.7]
  GU700_07675: DNA polymerase III subunit delta [K02340; EC 2.7.7.7]
  GU700_23370: DNA polymerase III subunit chi [K02339; EC 2.7.7.7]
  GU700_00010: DNA polymerase III subunit beta [K02338; EC 2.7.7.7]
  GU700_19435: replicative DNA helicase [K02314; EC 5.6.2.3]
  GU700_02570: DNA primase [K02316; EC 2.7.7.101]
  ssb (GU700_10130): (GenBank) single-stranded DNA-binding protein [K03111]
  rnhA (GU700_03995): (GenBank) ribonuclease HI [K03469; EC 3.1.26.4]
  GU700_08095: ribonuclease HII [K03470; EC 3.1.26.4]
  polA (GU700_11105): (GenBank) DNA polymerase I [K02335; EC 2.7.7.7]
  ligA (GU700_23300): (GenBank) NAD-dependent DNA ligase LigA [K01972; EC 6.5.1.2]
